Pantothenate and CoA biosynthesis in Ligilactobacillus salivarius UCC118
Subsystem of KBase model GCF_000008925.1, a genome-scale metabolic model of Ligilactobacillus salivarius UCC118. It holds 11 reactions and 6 genes.
The model file names no subsystems; reactions are grouped by the subsystem or pathway that their identifiers have in BiGG, VMH, KEGG or MetaCyc, so a group may be only a fragment of its pathway.

1. CoA:apo-[acyl-carrier-protein] pantetheinephosphotransferase (rxn06023_c0), EC 2.7.8.-, 2.7.8.7
   CoA + apo-ACP ⇌ Adenosine 3-5-bisphosphate + ACP  (cytosol)
   Genes: LSL_0357
   KEGG R01625

2. ATP:pantothenate 4'-phosphotransferase (rxn12510_c0), EC 2.7.1.33
   ATP + PAN ⇌ ADP + H+ + 4-phosphopantothenate  (cytosol)
   Genes: LSL_1538
   KEGG R03018

3. (R)-4'-Phosphopantothenate:L-cysteine ligase (rxn09177_c0), EC 6.3.2.5
   CTP + L-Cysteine + 4-phosphopantothenate → PPi + CMP + 2 H+ + (R)-4'-Phosphopantothenoyl-L-cysteine  (cytosol)
   Genes: LSL_0613
   KEGG R04231

4. N-[(R)-4'-Phosphopantothenoyl]-L-cysteine carboxy-lyase (rxn02341_c0), EC 4.1.1.36
   H+ + (R)-4'-Phosphopantothenoyl-L-cysteine → CO2 + Phosphopantetheine  (cytosol)
   Genes: LSL_0613
   KEGG R03269

5. ATP:pantetheine-4'-phosphate adenylyltransferase (rxn02175_c0), EC 2.7.7.3
   ATP + Phosphopantetheine ⇌ PPi + Dephospho-CoA  (cytosol)
   Genes: LSL_0661
   KEGG R03035

6. ATP:dephospho-CoA 3'-phosphotransferase (rxn00100_c0), EC 2.7.1.24
   ATP + Dephospho-CoA → ADP + CoA + H+  (cytosol)
   Genes: LSL_0490
   KEGG R00130

7. (R)-4'-Phosphopantothenate:L-cysteine ligase (rxn12512_c0), EC 6.3.2.5, 6.3.2.51
   ATP + L-Cysteine + 4-phosphopantothenate → PPi + AMP + 2 H+ + (R)-4'-Phosphopantothenoyl-L-cysteine  (cytosol)
   Genes: LSL_0613
   KEGG R04230

8. (R)-Pantoate:NADP+ 2-oxidoreductase (rxn01790_c0), EC 1.1.1.169
   NADP + Pantoate ⇌ NADPH + H+ + 2-Dehydropantoate  (cytosol)
   Genes: LSL_1365
   KEGG R02472

9. 2,3-Dihydroxy-3-methylbutanoate:NADP+ oxidoreductase (isomerizing) (rxn02186_c0), EC 1.1.1.86
   NADPH + H+ + ALCTT → NADP + 2,3-Dihydroxy-isovalerate  (cytosol)
   KEGG R03051

10. 2,3-Dihydroxy-3-methylbutanoate hydro-lyase (rxn00898_c0), EC 4.2.1.9
   2,3-Dihydroxy-isovalerate → H2O + 3-Methyl-2-oxobutanoate  (cytosol)
   KEGG R01209

11. 5,10-Methylenetetrahydrofolate:3-methyl-2-oxobutanoate hydroxymethyltransferase (rxn00912_c0), EC 2.1.2.11
   H2O + 3-Methyl-2-oxobutanoate + 5-10-Methylenetetrahydrofolate → Tetrahydrofolate + 2-Dehydropantoate  (cytosol)
   KEGG R01226

Genes: LSL_0613, LSL_0490, LSL_0661, LSL_0357, LSL_1538, LSL_1365